filtered-Reactions.tbl (DriesClose/Validation-PaRMMoSaHN): oleate biosynthesis IV (anaerobic)
Organism: an organism or community that the file does not name
32 reactions and 4 genes.

1. Butyryl-[acyl-carrier protein]:malonyl-CoA C-acyltransferase(decarboxylating, oxoacyl- and enoyl-reducing), EC 1.3.1.9
   H+ + NADH + But-2-enoyl-[acyl-carrier protein] -> NAD + Butyryl-ACP  (cytosol)
   Genes: NOEMGP_14425 or NOEMGP_14430

2. butyryl-[acyl-carrier protein]:malonyl-[acyl-carrier-protein] C-acyltransferase (decarboxylating), EC 2.3.1.179, 2.3.1.41
   H+ + Butyryl-ACP + Malonyl-acyl-carrierprotein- -> CO2 + 3-Oxohexanoyl-[acp] + ACP  (cytosol)
   Genes: NOEMGP_14415 or NOEMGP_14430 or NOEMGP_14440

3. Tetradecanoyl-[acyl-carrier protein]:malonyl-CoA C-acyltransferase(decarboxylating, oxoacyl- and enoyl-reducing), EC 1.3.1.9
   H+ + NADH + (2E)-Tetradecenoyl-[acp] -> NAD + Myristoyl-ACP  (cytosol)
   Genes: NOEMGP_14425 or NOEMGP_14430

4. Tetradecanoyl-[acyl-carrier protein]:malonyl-[acyl-carrier-protein] C-acyltransferase (decarboxylating), EC 2.3.1.179, 2.3.1.41
   H+ + Myristoyl-ACP + Malonyl-acyl-carrierprotein- -> CO2 + 3-oxohexadecanoyl-acp + ACP  (cytosol)
   Genes: NOEMGP_14415 or NOEMGP_14430 or NOEMGP_14440

5. Dodecanoyl-[acyl-carrier protein]:malonyl-CoA C-acyltransferase(decarboxylating, oxoacyl- and enoyl-reducing), EC 1.3.1.9
   H+ + NADH + (2E)-Dodecenoyl-[acp] -> NAD + Dodecanoyl-ACP  (cytosol)
   Genes: NOEMGP_14425 or NOEMGP_14430

6. dodecanoyl-[acyl-carrier-protein]:malonyl-[acyl-carrier-protein] C-acyltransferase (decarboxylating), EC 2.3.1.179, 2.3.1.41
   H+ + Dodecanoyl-ACP + Malonyl-acyl-carrierprotein- -> CO2 + 3-oxotetradecanoyl-acp + ACP  (cytosol)
   Genes: NOEMGP_14415 or NOEMGP_14430 or NOEMGP_14440

7. Octanoyl-[acyl-carrier protein]:malonyl-CoA C-acyltransferase(decarboxylating, oxoacyl- and enoyl-reducing), EC 1.3.1.9
   H+ + NADH + (2E)-Octenoyl-[acp] -> NAD + Octanoyl-ACP  (cytosol)
   Genes: NOEMGP_14425 or NOEMGP_14430

8. Octanoyl-[acyl-carrier protein]:malonyl-[acyl-carrier-protein] C-acyltransferase (decarboxylating), EC 2.3.1.179, 2.3.1.41
   H+ + Octanoyl-ACP + Malonyl-acyl-carrierprotein- -> CO2 + 3-oxodecanoyl-acp + ACP  (cytosol)
   Genes: NOEMGP_14415 or NOEMGP_14430 or NOEMGP_14440

9. Hexanoyl-[acyl-carrier protein]:malonyl-CoA C-acyltransferase(decarboxylating, oxoacyl- and enoyl-reducing), EC 1.3.1.9
   H+ + NADH + (2E)-Hexenoyl-[acp] -> NAD + Hexanoyl-ACP  (cytosol)
   Genes: NOEMGP_14425 or NOEMGP_14430

10. hexanoyl-[acyl-carrier protein]:malonyl-[acyl-carrier-protein] C-acyltransferase (decarboxylating), EC 2.3.1.179, 2.3.1.41
   H+ + Hexanoyl-ACP + Malonyl-acyl-carrierprotein- -> CO2 + 3-oxooctanoyl-acp + ACP  (cytosol)
   Genes: NOEMGP_14415 or NOEMGP_14430 or NOEMGP_14440

11. Decanoyl-[acyl-carrier protein]:malonyl-CoA C-acyltransferase(decarboxylating, oxoacyl- and enoyl-reducing), EC 1.3.1.9
   H+ + NADH + (2E)-Decenoyl-[acp] -> NAD + Decanoyl-ACP  (cytosol)
   Genes: NOEMGP_14425 or NOEMGP_14430

12. Decanoyl-[acyl-carrier protein]:malonyl-[acyl-carrier-protein] C-acyltransferase (decarboxylating), EC 2.3.1.179, 2.3.1.41
   H+ + Decanoyl-ACP + Malonyl-acyl-carrierprotein- -> CO2 + 3-oxododecanoyl-acp + ACP  (cytosol)
   Genes: NOEMGP_14415 or NOEMGP_14430 or NOEMGP_14440

13. Hexadecanoyl-[acyl-carrier protein]:malonyl-CoA C-acyltransferase(decarboxylating, oxoacyl- and enoyl-reducing), EC 1.3.1.9
   H+ + NADH + (2E)-Hexadecenoyl-[acp] -> NAD + hexadecanoyl-acp  (cytosol)
   Genes: NOEMGP_14425 or NOEMGP_14430

14. acyl-[acyl-carrier-protein]:NAD+ oxidoreductase, EC 1.3.1.9
   H+ + NADH + trans-2,3-Dehydroacyl-[acyl-carrier protein] -> NAD + Acyl-[acyl-carrier protein]  (cytosol)
   Genes: NOEMGP_14425

15. rxn07579, EC 1.3.1.9
   H+ + NADH + (2E)-Octadecenoyl-[acp] -> NAD + Stearoyl-[acyl-carrier protein]  (cytosol)
   Genes: NOEMGP_14425

16. 3-oxoacyl-[acyl-carrier-protein] synthase (n-C12:1), EC 2.3.1.179, 2.3.1.41
   H+ + Malonyl-acyl-carrierprotein- + cis-dec-3-enoyl-[acyl-carrier protein] -> CO2 + ACP + 3-oxo-cis-dodec-5-enoyl-[acyl-carrier protein]  (cytosol)
   Genes: NOEMGP_14440

17. enoyl-[acyl-carrier-protein] reductase (NADH) (n-C12:1), EC 1.3.1.9
   H+ + NADH + trans-3-cis-5-dodecenoyl-[acyl-carrier protein] <-> NAD + cis-dodec-5-enoyl-[acyl-carrier protein]  (cytosol)
   Genes: NOEMGP_14425

18. 3-oxoacyl-[acyl-carrier-protein] synthase (n-C14:1), EC 2.3.1.179, 2.3.1.41
   H+ + Malonyl-acyl-carrierprotein- + cis-dodec-5-enoyl-[acyl-carrier protein] -> CO2 + ACP + 3-oxo-cis-myristol-7-eoyl-[acyl-carrier protein]  (cytosol)
   Genes: NOEMGP_14440

19. enoyl-[acyl-carrier-protein] reductase (NADH) (n-C14:1), EC 1.3.1.9
   H+ + NADH + trans-3-cis-7-myristoleoyl-[acyl-carrier protein] <-> NAD + Tetradecenoyl-ACP  (cytosol)
   Genes: NOEMGP_14425

20. 3-oxoacyl-[acyl-carrier-protein] synthase (n-C16:1), EC 2.3.1.179, 2.3.1.41
   H+ + Malonyl-acyl-carrierprotein- + Tetradecenoyl-ACP -> CO2 + ACP + 3-oxo-cis-palm-9-eoyl-[acyl-carrier protein]  (cytosol)
   Genes: NOEMGP_14440

21. trans hexadecenoyl-[acp] reductase, EC 1.3.1.9
   H+ + NADH + (2E)-Hexadecenoyl-[acp] -> NAD + Palmitoyl-ACP  (cytosol)
   Genes: NOEMGP_14425

22. 3-oxoacyl-[acyl-carrier-protein] synthase (n-C18:0), EC 2.3.1.179, 2.3.1.41
   H+ + Malonyl-acyl-carrierprotein- + Palmitoyl-ACP -> CO2 + ACP + 3-Oxooctadecanoyl-[acyl-carrier protein]  (cytosol)
   Genes: NOEMGP_14440

23. enoyl-[acyl-carrier-protein] reductase (NADH) (n-C16:1), EC 1.3.1.9
   H+ + NADH + trans-3-cis-9-palmitoleoyl-[acyl-carrier protein] <-> NAD + Hexadecenoyl-ACP  (cytosol)
   Genes: NOEMGP_14425

24. 3-oxoacyl-[acyl-carrier-protein] synthase (n-C18:1), EC 2.3.1.179, 2.3.1.41
   H+ + Malonyl-acyl-carrierprotein- + Hexadecenoyl-ACP -> CO2 + ACP + 3-oxo-cis-vacc-11-enoyl-[acyl-carrier protein]  (cytosol)
   Genes: NOEMGP_14440

25. enoyl-[acyl-carrier-protein] reductase (NADH) (n-C18:1), EC 1.3.1.9
   H+ + NADH + trans-3-cis-11-vacceoyl-[acyl-carrier protein] <-> NAD + Octadecenoyl-ACP  (cytosol)
   Genes: NOEMGP_14425

26. b-ketoacyl synthetase (Iso-C14:0), EC 2.3.1.179, 2.3.1.41
   12 H+ + 8 NADPH + 4 Malonyl-acyl-carrierprotein- + Iso-C6:0 ACP -> 4 CO2 + 4 H2O + 8 NADP + 4 ACP + Iso-C14:0 ACP  (cytosol)
   Genes: NOEMGP_14440

27. b-ketoacyl synthetase (Iso-C15:0), EC 2.3.1.179, 2.3.1.41
   12 H+ + 8 NADPH + 4 Malonyl-acyl-carrierprotein- + Iso-C7:0 ACP -> 4 CO2 + 4 H2O + 8 NADP + 4 ACP + iso-C15:0 ACP  (cytosol)
   Genes: NOEMGP_14440

28. b-ketoacyl synthetase (C15:0), EC 2.3.1.179, 2.3.1.41
   15 H+ + 10 NADPH + 5 Malonyl-acyl-carrierprotein- + Fatty Acid (n-C5:0 ACP) -> 5 CO2 + 5 H2O + 10 NADP + 5 ACP + pentadecanoyl-ACP (n-C15:0ACP)  (cytosol)
   Genes: NOEMGP_14440

29. b-ketoacyl synthetase (Iso-C16:0), EC 2.3.1.179, 2.3.1.41
   15 H+ + 10 NADPH + 5 Malonyl-acyl-carrierprotein- + Iso-C6:0 ACP -> 5 CO2 + 5 H2O + 10 NADP + 5 ACP + Iso-C16:0 ACP  (cytosol)
   Genes: NOEMGP_14440

30. b-ketoacyl synthetase (C17:0), EC 2.3.1.179, 2.3.1.41
   18 H+ + 12 NADPH + 6 Malonyl-acyl-carrierprotein- + Fatty Acid (n-C5:0 ACP) -> 6 CO2 + 6 H2O + 12 NADP + 6 ACP + heptadecanoyl-ACP (n-C17:0ACP)  (cytosol)
   Genes: NOEMGP_14440

31. MALONYL-ACPDECARBOX-RXN, EC 2.3.1.179, 2.3.1.41
   H+ + Malonyl-acyl-carrierprotein- -> CO2 + Acetyl-ACP  (cytosol)
   Genes: NOEMGP_14440

32. Acyl-[acyl-carrier-protein]:malonyl-[acyl-carrier-protein] C-acyltransferase (decarboxylating), EC 2.3.1.179, 2.3.1.41
   H+ + Malonyl-acyl-carrierprotein- + Acetyl-ACP -> CO2 + Acetoacetyl-ACP + ACP  (cytosol)
   Genes: NOEMGP_14415 or NOEMGP_14430 or NOEMGP_14440